1350_or_mb1_mdr_rdr_dp_mb2_lib_bz_fix (JorgeAEP/JorgeEspejel_MasterThesis): Transport (part 2 of 2)
Organism: an organism or community that the file does not name
158 reactions and 183 genes.
The model file names no subsystems; reactions are grouped by the subsystem or pathway that their identifiers have in BiGG, VMH, KEGG or MetaCyc, so a group may be only a fragment of its pathway.

reaction | equation | compartment | EC | gene rule | PMID
INSTt2: Inositol transport in via proton symport | H+ [extracellular space] + Myo-Inositol [extracellular space] -> H+ [cytosol] + Myo-Inositol [cytosol] | several | - | PHODBB_02711 | -
Kabc: Potassium ABC transporter | ATP [cytosol] + H2O [cytosol] + Potassium [extracellular space] -> ADP [cytosol] + H+ [cytosol] + Potassium [cytosol] + Phosphate [cytosol] | several | 3.6.3.10, 3.6.3.12 | PHODBB_01856 and PHODBB_01857 and PHODBB_01858 | -
Kt1: Potassium transport via uniport (facilitated diffusion) | Potassium [extracellular space] <-> Potassium [cytosol] | several | - | PHODBB_01823 | -
LCTSabc: Lactose transport via ABC system (import) | ATP [cytosol] + H2O [cytosol] + Lactose [extracellular space] -> ADP [cytosol] + H+ [cytosol] + Lactose [cytosol] + Phosphate [cytosol] | several | - | PHODBB_01831 or (PHODBB_01327 and PHODBB_02586) or (PHODBB_01602 and PHODBB_01603 and PHODBB_01604) | -
LEUabc: L-leucine transport via ABC system | ATP [cytosol] + H2O [cytosol] + L-Leucine [extracellular space] -> ADP [cytosol] + H+ [cytosol] + L-Leucine [cytosol] + Phosphate [cytosol] | several | - | PHODBB_01798 or (PHODBB_01190 and PHODBB_01191) | -
LMN2abc: Laminoribiose transport via ABC-transporter | ATP [cytosol] + H2O [cytosol] + Laminaribiose [extracellular space] -> ADP [cytosol] + H+ [cytosol] + Laminaribiose [cytosol] + Phosphate [cytosol] | several | - | (PHODBB_02934 and PHODBB_02935) or (PHODBB_01073 and PHODBB_01829 and PHODBB_01831) | -
LYSGLUGLYtr: Tripeptide transport | ATP [cytosol] + H2O [cytosol] + Lysine-glutamine-glycine tripeptide [extracellular space] -> ADP [cytosol] + H+ [cytosol] + Lysine-glutamine-glycine tripeptide [cytosol] + Phosphate [cytosol] | several | - | PHODBB_02510 | -
LYSt3r: L lysine transport out via proton antiport reversible | H+ [extracellular space] + L-Lysine [cytosol] -> H+ [cytosol] + L-Lysine [extracellular space] | several | - | PHODBB_01559 or PHODBB_03033 | -
MALTHPabc | ATP [cytosol] + H2O [cytosol] + Maltoheptaose [extracellular space] -> ADP [cytosol] + H+ [cytosol] + Maltoheptaose [cytosol] + Phosphate [cytosol] | several | - | PHODBB_01326 and PHODBB_01983 and PHODBB_02084 | -
MALTHXabc: Maltohexaose transport via ABC system | ATP [cytosol] + H2O [cytosol] + Maltohexaose [extracellular space] -> ADP [cytosol] + H+ [cytosol] + Maltohexaose [cytosol] + Phosphate [cytosol] | several | - | PHODBB_02936 | -
MALTTRabc: Maltotriose transport via ABC system | ATP [cytosol] + H2O [cytosol] + Maltotriose [extracellular space] -> ADP [cytosol] + H+ [cytosol] + Maltotriose [cytosol] + Phosphate [cytosol] | several | 3.6.3 | PHODBB_02936 or (PHODBB_02085 and PHODBB_02934) or (PHODBB_02934 and PHODBB_02935) | -
MALTabc: Maltose transport via ABC system | ATP [cytosol] + H2O [cytosol] + Maltose [extracellular space] -> ADP [cytosol] + H+ [cytosol] + Maltose [cytosol] + Phosphate [cytosol] | several | 3.6.3.19 | PHODBB_02936 or (PHODBB_01327 and PHODBB_02586) or (PHODBB_02085 and PHODBB_02934) or (PHODBB_02258 and PHODBB_02260) or (PHODBB_02934 and PHODBB_02935) or (PHODBB_01595 and PHODBB_01596 and PHODBB_01597) or (PHODBB_01326 and PHODBB_01983 and PHODBB_02084 and PHODBB_02550) or (PHODBB_02587 and PHODBB_02775 and PHODBB_02777 and PHODBB_03129) | -
MALt2r: L malate reversible transport via proton symport | H+ [extracellular space] + L-Malate [extracellular space] -> H+ [cytosol] + L-Malate [cytosol] | several | - | PHODBB_00808 or PHODBB_02661 | -
MANpts: D-mannose transport via PEP:Pyr PTS | D-Mannose [extracellular space] + Phosphoenolpyruvate [cytosol] -> D-Mannose 6-phosphate [cytosol] + Pyruvate [cytosol] | several | - | PHODBB_03329 | -
MELIBabc: Melibiose transport via ABC system (import) | ATP [cytosol] + H2O [cytosol] + Melibiose [extracellular space] -> ADP [cytosol] + H+ [cytosol] + Melibiose [cytosol] + Phosphate [cytosol] | several | - | PHODBB_02934 and PHODBB_02935 | -
METDabc: D-methionine transport via ABC system | ATP [cytosol] + H2O [cytosol] + D-Methionine [extracellular space] -> ADP [cytosol] + H+ [cytosol] + D-Methionine [cytosol] + Phosphate [cytosol] | several | - | PHODBB_02137 or PHODBB_03289 or PHODBB_03290 or (PHODBB_03289 and PHODBB_03290 and PHODBB_03291) | -
METSOX1abc: L-Methionine S-oxide transport via ABC system | ATP [cytosol] + H2O [cytosol] + L-Methionine Sulfoxide [extracellular space] -> ADP [cytosol] + H+ [cytosol] + L-Methionine Sulfoxide [cytosol] + Phosphate [cytosol] | several | - | PHODBB_03289 | -
METSOX2abc: L-Methionine R-oxide transport via ABC system | ATP [cytosol] + H2O [cytosol] + L-methionine-R-sulfoxide [extracellular space] -> ADP [cytosol] + H+ [cytosol] + L-methionine-R-sulfoxide [cytosol] + Phosphate [cytosol] | several | - | PHODBB_03289 | -
METSRabc: L methionine R oxide transport via ABC system | ATP [cytosol] + H2O [cytosol] + L methionine R oxide [extracellular space] -> ADP [cytosol] + H+ [cytosol] + L methionine R oxide [cytosol] + Phosphate [cytosol] | several | - | PHODBB_03290 | -
METabc: L-methionine transport via ABC system | ATP [cytosol] + H2O [cytosol] + L-Methionine [extracellular space] -> ADP [cytosol] + H+ [cytosol] + L-Methionine [cytosol] + Phosphate [cytosol] | several | - | PHODBB_01798 or PHODBB_03289 or PHODBB_03290 or PHODBB_03291 or (PHODBB_03289 and PHODBB_03290) or (PHODBB_03290 and PHODBB_03291) or (PHODBB_03289 and PHODBB_03290 and PHODBB_03291) | -
MGt5: Magnesium transport in/out via permease (no H+) | Magnesium [cytosol] <-> Magnesium [extracellular space] | several | - | PHODBB_01038 or PHODBB_01464 or PHODBB_02043 | -
MNLpts: Mannitol transport via PEP:Pyr PTS | D-Mannitol [extracellular space] + Phosphoenolpyruvate [cytosol] -> D-Mannitol 1-phosphate [cytosol] + Pyruvate [cytosol] | several | - | (PHODBB_03328 and PHODBB_03329) or (PHODBB_03327 and PHODBB_03329 and PHODBB_03332) | -
NAKt2pp: Potassium/sodium symport system (periplasm) | Potassium [periplasm] + Sodium [periplasm] -> Potassium [cytosol] + Sodium [cytosol] | several | - | PHODBB_01822 | -
NAt3_2: Sodium proton antiporter (H:NA is 2) | 2 H+ [extracellular space] + Sodium [cytosol] -> 2 H+ [cytosol] + Sodium [extracellular space] | several | - | PHODBB_02123 or PHODBB_02126 | -
NIabc: Nickel transport via ABC system | ATP [cytosol] + H2O [cytosol] + Nickel [extracellular space] -> ADP [cytosol] + H+ [cytosol] + Nickel [cytosol] + Phosphate [cytosol] | several | 3.6.3.24 | PHODBB_02761 or (PHODBB_02700 and PHODBB_02702 and PHODBB_03246 and PHODBB_03247) | -
PDIMAT: Pdima translocase | Phthiocerol dimycocerosate A (Mtb) [cytosol] -> Phthiocerol dimycocerosate A (Mtb) [extracellular space] | several | - | PHODBB_02048 | -
PHEt2r: L phenylalanine reversible transport via proton symport | H+ [extracellular space] + L-Phenylalanine [extracellular space] -> H+ [cytosol] + L-Phenylalanine [cytosol] | several | - | PHODBB_02771 | -
PIabc: Phosphate transport via ABC system | ATP [cytosol] + H2O [cytosol] + Phosphate [extracellular space] -> ADP [cytosol] + H+ [cytosol] + 2 Phosphate [cytosol] | several | 3.6.3.27 | PHODBB_00830 or PHODBB_03104 or (PHODBB_03105 and PHODBB_03106) or (PHODBB_03105 and PHODBB_03107) | -
PROHISGLUtr: Tripeptide Opp3 transport | ATP [cytosol] + H2O [cytosol] + Proline-histidine-glutamine tripeptide [extracellular space] -> ADP [cytosol] + H+ [cytosol] + Phosphate [cytosol] + Proline-histidine-glutamine tripeptide [cytosol] | several | - | PHODBB_01064 and PHODBB_01978 and PHODBB_02760 | -
PROabc: L-proline transport via ABC system | ATP [cytosol] + H2O [cytosol] + L-Proline [extracellular space] -> ADP [cytosol] + H+ [cytosol] + Phosphate [cytosol] + L-Proline [cytosol] | several | - | PHODBB_01798 or (PHODBB_02057 and PHODBB_02058) or (PHODBB_02056 and PHODBB_02057 and PHODBB_02058) or (PHODBB_02093 and PHODBB_02095 and PHODBB_02804 and PHODBB_02806) | -
PTRCabc: Putrescine transport via ABC system | ATP [cytosol] + H2O [cytosol] + Putrescine [extracellular space] -> ADP [cytosol] + H+ [cytosol] + Phosphate [cytosol] + Putrescine [cytosol] | several | 3.6.3.31 | PHODBB_01446 or PHODBB_01983 or (PHODBB_01446 and PHODBB_01920) | -
RMNabc: L-rhamnose transport (ATP-dependent) | ATP [cytosol] + H2O [cytosol] + L-Rhamnose [extracellular space] -> ADP [cytosol] + H+ [cytosol] + Phosphate [cytosol] + L-Rhamnose [cytosol] | several | - | PHODBB_01978 and PHODBB_02760 | -
SERGLUGLNtr: Tripeptide transport | ATP [cytosol] + H2O [cytosol] + Serine-glutamine-glycine tripeptide [extracellular space] -> ADP [cytosol] + H+ [cytosol] + Phosphate [cytosol] + Serine-glutamine-glycine tripeptide [cytosol] | several | - | PHODBB_02510 or (PHODBB_01064 and PHODBB_01978 and PHODBB_02760) | -
SERabcpp: L-serine transport via ABC system (periplasm) | ATP [cytosol] + H2O [cytosol] + L-Serine [periplasm] -> ADP [cytosol] + H+ [cytosol] + Phosphate [cytosol] + L-Serine [cytosol] | several | - | PHODBB_01344 and PHODBB_01345 and PHODBB_01346 and PHODBB_01347 and PHODBB_01348 | -
SERt2r: L serine reversible transport via proton symport | H+ [extracellular space] + L-Serine [extracellular space] -> H+ [cytosol] + L-Serine [cytosol] | several | - | PHODBB_02293 | -
SKMt2 | H+ [extracellular space] + Shikimate [extracellular space] -> H+ [cytosol] + Shikimate [cytosol] | several | - | PHODBB_01207 | -
SMIA1abc: Siderophore Mediated Iron Acquisition: Staphyloferrin A transport via ABC | ATP [cytosol] + H2O [cytosol] + Iron bound extracellular staphyloferrin B [extracellular space] -> ADP [cytosol] + Iron (Fe3+) [cytosol] + H+ [cytosol] + Phosphate [cytosol] + Staphyloferrin B [cytosol] | several | - | PHODBB_01873 and PHODBB_02248 | -
STFRNBt | Staphyloferrin B [cytosol] -> Staphyloferrin B [extracellular space] | several | - | PHODBB_01748 | -
SMIA2abc: Siderophore Mediated Iron Acquisition: Staphyloferrin B transport via ABC | ATP [cytosol] + H2O [cytosol] + Iron bound extracellular staphyloferrin A [extracellular space] -> ADP [cytosol] + Iron (Fe3+) [cytosol] + H+ [cytosol] + Phosphate [cytosol] + Staphyloferrin A [cytosol] | several | - | PHODBB_01873 | -
SMIA1Eabc: Siderophore Mediated Iron Acquisition: Staphyloferrin A export | ATP [cytosol] + H2O [cytosol] + Staphyloferrin A [cytosol] -> ADP [cytosol] + H+ [cytosol] + Phosphate [cytosol] + Staphyloferrin A [extracellular space] | several | - | PHODBB_01873 and PHODBB_02248 | -
STFRNAt | Staphyloferrin A [cytosol] -> Staphyloferrin A [extracellular space] | several | - | PHODBB_02628 | -
SO4t2: Sulfate transport in via proton symport | H+ [extracellular space] + Sulfate [extracellular space] -> H+ [cytosol] + Sulfate [cytosol] | several | - | PHODBB_01956 | -
SPMDabc: Spermidine transport via ABC system | ATP [cytosol] + H2O [cytosol] + Spermidine [extracellular space] -> ADP [cytosol] + H+ [cytosol] + Phosphate [cytosol] + Spermidine [cytosol] | several | 3.6.3.31 | PHODBB_01446 or (PHODBB_01446 and PHODBB_01920) | -
SUCRabcpp_syn: Sucrose ABC transporter (periplasm) | ATP [cytosol] + H2O [cytosol] + Sucrose [periplasm] -> ADP [cytosol] + H+ [cytosol] + Phosphate [cytosol] + Sucrose [cytosol] | several | - | PHODBB_01983 and PHODBB_03046 and PHODBB_03047 and PHODBB_03048 | -
SULabc: Sulfate transport via ABC system | ATP [cytosol] + H2O [cytosol] + Sulfate [extracellular space] -> ADP [cytosol] + H+ [cytosol] + Phosphate [cytosol] + Sulfate [cytosol] | several | 3.6.3.25 | PHODBB_01446 or PHODBB_01921 or PHODBB_01983 | -
TAURabc: Taurine transport via ABC system | ATP [cytosol] + H2O [cytosol] + Taurine [extracellular space] -> ADP [cytosol] + H+ [cytosol] + Phosphate [cytosol] + Taurine [cytosol] | several | 3.6.3.36 | PHODBB_00106 or (PHODBB_00105 and PHODBB_00106) | -
THMabc: Thiamine transport via ABC system | ATP [cytosol] + H2O [cytosol] + Thiamin [extracellular space] -> ADP [cytosol] + H+ [cytosol] + Phosphate [cytosol] + Thiamin [cytosol] | several | - | (PHODBB_01762 and PHODBB_02533) or (PHODBB_02533 and PHODBB_02534) or (PHODBB_01762 and PHODBB_01763 and PHODBB_02533) or (PHODBB_01763 and PHODBB_02533 and PHODBB_02534) | -
THRt2r: L threonine reversible transport via proton symport | H+ [extracellular space] + L-Threonine [extracellular space] -> H+ [cytosol] + L-Threonine [cytosol] | several | - | PHODBB_02810 | -
TREabc: Trehalose  transport via ABC system | ATP [cytosol] + H2O [cytosol] + Trehalose [extracellular space] -> ADP [cytosol] + H+ [cytosol] + Phosphate [cytosol] + Trehalose [cytosol] | several | - | (PHODBB_02085 and PHODBB_02934) or (PHODBB_01326 and PHODBB_01983 and PHODBB_02084) | -
TREpts: Trehalose transport via PEP:Pyr PTS | Phosphoenolpyruvate [cytosol] + Trehalose [extracellular space] -> Pyruvate [cytosol] + Alpha,alpha'-Trehalose 6-phosphate [cytosol] | several | 2.7.1.69 | PHODBB_03329 | -
TRPt2r: L tryptophan reversible transport via proton symport | H+ [extracellular space] + L-Tryptophan [extracellular space] -> H+ [cytosol] + L-Tryptophan [cytosol] | several | - | PHODBB_02771 | -
TSULabc: Thiosulfate transport via ABC system | ATP [cytosol] + H2O [cytosol] + Thiosulfate [extracellular space] -> ADP [cytosol] + H+ [cytosol] + Phosphate [cytosol] + Thiosulfate [cytosol] | several | 3.6.3.25 | PHODBB_01983 | -
TYRt2r: L tyrosine reversible transport via proton symport | H+ [extracellular space] + L-Tyrosine [extracellular space] -> H+ [cytosol] + L-Tyrosine [cytosol] | several | - | PHODBB_02771 | -
URAt2: Uracil transport in via proton symport | H+ [extracellular space] + Uracil [extracellular space] -> H+ [cytosol] + Uracil [cytosol] | several | - | PHODBB_01805 | -
VALabc: L-valine transport via ABC system | ATP [cytosol] + H2O [cytosol] + L-Valine [extracellular space] -> ADP [cytosol] + H+ [cytosol] + Phosphate [cytosol] + L-Valine [cytosol] | several | - | PHODBB_01798 or (PHODBB_01190 and PHODBB_01191) | -
XYL3abc: Xylotriose ABC transport | ATP [cytosol] + H2O [cytosol] + Xylotriose [extracellular space] -> ADP [cytosol] + H+ [cytosol] + Phosphate [cytosol] + Xylotriose [cytosol] | several | - | PHODBB_01071 and PHODBB_01831 and PHODBB_01974 | -
XYLANabc: Oligo-xylan ABC transport | ATP [cytosol] + H2O [cytosol] + Xylan (4 backbone units, 1 glcur side chain) [extracellular space] -> ADP [cytosol] + H+ [cytosol] + Phosphate [cytosol] + Xylan (4 backbone units, 1 glcur side chain) [cytosol] | several | - | (PHODBB_01071 and PHODBB_01831 and PHODBB_01974) or (PHODBB_01971 and PHODBB_01978 and PHODBB_02760) | -
XYLBabc: Xylobiose ABC transport | ATP [cytosol] + H2O [cytosol] + Xylobiose [extracellular space] -> ADP [cytosol] + H+ [cytosol] + Phosphate [cytosol] + Xylobiose [cytosol] | several | - | PHODBB_01071 and PHODBB_01831 and PHODBB_01974 | -
XYLabc: D-xylose transport via ABC system | ATP [cytosol] + H2O [cytosol] + D-Xylose [extracellular space] -> ADP [cytosol] + H+ [cytosol] + Phosphate [cytosol] + D-Xylose [cytosol] | several | - | (PHODBB_02569 and PHODBB_02570) or (PHODBB_01071 and PHODBB_01831 and PHODBB_01974) or (PHODBB_01971 and PHODBB_01978 and PHODBB_02760) | -
XYLt2: D-xylose transport in via proton symport | H+ [extracellular space] + D-Xylose [extracellular space] -> H+ [cytosol] + D-Xylose [cytosol] | several | - | PHODBB_01272 or PHODBB_02707 | -
ZNabc: Zinc transport via ABC system | ATP [cytosol] + H2O [cytosol] + Zinc [extracellular space] -> ADP [cytosol] + H+ [cytosol] + Phosphate [cytosol] + Zinc [cytosol] | several | 3.6.3.5 | PHODBB_00303 or PHODBB_01335 or PHODBB_02751 or PHODBB_02761 | -
ACTNabc: Acetoin transport via ABC system | R Acetoin [extracellular space] + ATP [cytosol] + H2O [cytosol] -> R Acetoin [cytosol] + ADP [cytosol] + H+ [cytosol] + Phosphate [cytosol] | several | - | PHODBB_01421 or (PHODBB_01418 and PHODBB_02064) | -
ACTNabc1: Acetoin efflux  via ABC system | R Acetoin [cytosol] + ATP [cytosol] + H2O [cytosol] -> R Acetoin [extracellular space] + ADP [cytosol] + H+ [cytosol] + Phosphate [cytosol] | several | - | PHODBB_01418 and PHODBB_02064 | -
CHLabc: Choline transport via ABC system | ATP [cytosol] + Choline [extracellular space] + H2O [cytosol] -> ADP [cytosol] + Choline [cytosol] + H+ [cytosol] + Phosphate [cytosol] | several | - | PHODBB_02095 or PHODBB_02471 or (PHODBB_02093 and PHODBB_02095 and PHODBB_02804 and PHODBB_02806) | -
CHLabc_rev: T00114b | ATP [cytosol] + Choline [cytosol] + H2O [cytosol] -> ADP [cytosol] + Choline [extracellular space] + H+ [cytosol] + Phosphate [cytosol] | several | - | PHODBB_02093 and PHODBB_02095 and PHODBB_02804 and PHODBB_02806 | -
COBALTt5: Cobalt (Co+2) transport via diffusion (extracellular to cytoplasm) | Co2+ [cytosol] <-> Co2+ [extracellular space] | several | - | PHODBB_01464 or PHODBB_02043 | -
COabc: Cobalt transport via ABC system | ATP [cytosol] + Co2+ [extracellular space] + H2O [cytosol] -> ADP [cytosol] + Co2+ [cytosol] + H+ [cytosol] + Phosphate [cytosol] | several | - | PHODBB_00286 or PHODBB_00287 or PHODBB_00292 or PHODBB_02761 | -
Cuabc: Copper transport via ABC system | ATP [cytosol] + Copper [extracellular space] + H2O [cytosol] -> ADP [cytosol] + Copper [cytosol] + H+ [cytosol] + Phosphate [cytosol] | several | 3.6.3.4 | PHODBB_01552 | -
Cut1: Copper export via ATPase | ATP [cytosol] + Copper [cytosol] + H2O [cytosol] -> ADP [cytosol] + Copper [extracellular space] + H+ [cytosol] + Phosphate [cytosol] | several | 3.6.3.4 | PHODBB_00175 or PHODBB_00891 or PHODBB_00892 or PHODBB_01552 or (PHODBB_00891 and PHODBB_00892) | -
MNabc: Manganese transport via ABC system | ATP [cytosol] + H2O [cytosol] + Manganese [extracellular space] -> ADP [cytosol] + H+ [cytosol] + Manganese [cytosol] + Phosphate [cytosol] | several | 3.6.3.35 | PHODBB_00122 or PHODBB_00303 or PHODBB_02351 or PHODBB_02750 | -
MNabc_rev: T0034b | ATP [cytosol] + H2O [cytosol] + Manganese [cytosol] -> ADP [cytosol] + H+ [cytosol] + Manganese [extracellular space] + Phosphate [cytosol] | several | 3.6.3.35 | PHODBB_02350 and PHODBB_02352 | -
Mn2t | 2 H+ [extracellular space] + Manganese [cytosol] -> 2 H+ [cytosol] + Manganese [extracellular space] | several | - | PHODBB_02501 | -
MOBDabc: Molybdate transport via ABC system | ATP [cytosol] + H2O [cytosol] + Molybdate [extracellular space] -> ADP [cytosol] + H+ [cytosol] + Molybdate [cytosol] + Phosphate [cytosol] | several | 3.6.3.29 | PHODBB_01458 or (PHODBB_01837 and PHODBB_01838 and PHODBB_01839) | -
MOBDabc_rev: T06232b | ATP [cytosol] + H2O [cytosol] + Molybdate [cytosol] -> ADP [cytosol] + H+ [cytosol] + Molybdate [extracellular space] + Phosphate [cytosol] | several | 3.6.3.29 | PHODBB_01837 and PHODBB_01838 and PHODBB_01839 | -
RIBabc: D-ribose transport via ABC system | ATP [cytosol] + H2O [cytosol] + D-Ribose [extracellular space] -> ADP [cytosol] + H+ [cytosol] + Phosphate [cytosol] + D-Ribose [cytosol] | several | 3.6.3.17 | (PHODBB_01327 and PHODBB_02586) or (PHODBB_02569 and PHODBB_02570) or (PHODBB_02569 and PHODBB_02597) or (PHODBB_01656 and PHODBB_02558 and PHODBB_02569) or (PHODBB_02569 and PHODBB_02570 and PHODBB_02571) or (PHODBB_02569 and PHODBB_02570 and PHODBB_02778) or (PHODBB_01326 and PHODBB_01983 and PHODBB_02084 and PHODBB_02550) or (PHODBB_02587 and PHODBB_02775 and PHODBB_02777 and PHODBB_03129) | -
RIBabc1: D ribose transport out via ABC system | ATP [cytosol] + H2O [cytosol] + D-Ribose [cytosol] -> ADP [cytosol] + H+ [cytosol] + Phosphate [cytosol] + D-Ribose [extracellular space] | several | - | PHODBB_01656 and PHODBB_02558 and PHODBB_02569 | -